AGORA 1.03 Listeria monocytogenes serotype 7 SLCC 2482: Tyrosine metabolism
Organism: Listeria monocytogenes serotype 7 SLCC 2482
3 reactions and 3 genes.

1. prephenate dehydrogenase (PPND), EC 1.3.1.12
   NAD+ + Prephenate -> 3-(4-hydroxyphenyl)pyruvate + CO2 + NADH  (cytosol)
   Genes: 863767.5.peg.1989

2. Tyrosine Transaminase (TYRTA), EC 2.6.1.1, 2.6.1.5, 2.6.1.57
   2-Oxoglutarate + L-tyrosine <-> 3-(4-hydroxyphenyl)pyruvate + L-glutamate(1-)  (cytosol)
   Genes: 1639.166.peg.2043 or 1639.166.peg.2429

3. PrephenateNADP+ oxidoreductase(decarboxylating) (PPND2), EC 1.3.1.13
   NADP+ + Prephenate -> 3-(4-hydroxyphenyl)pyruvate + CO2 + NADPH  (cytosol)
   Genes: 863767.5.peg.1989

Genes: 863767.5.peg.1989, 1639.166.peg.2043, 1639.166.peg.2429